Valine, leucine, and isoleucine metabolism in Methylomonas koyamae
Subsystem of 07_mko_biomass_model (xinlia/BuildGEM), a genome-scale metabolic model of Methylomonas koyamae. It holds 14 reactions.
The model file names no subsystems; reactions are grouped by the subsystem or pathway that their identifiers have in BiGG, VMH, KEGG or MetaCyc, so a group may be only a fragment of its pathway.

1. L-threonine deaminase, EC 4.3.1.19
   L-Threonine → 2-Oxobutanoate + Ammonium  (cytosol)

2. 2-aceto-2-hydroxybutanoate synthase, EC 2.2.1.6
   2-Oxobutanoate + H+ + Pyruvate → (S)-2-Aceto-2-hydroxybutanoate + CO2  (cytosol)

3. Ketol-acid reductoisomerase (2,3-dihydroxy-3-methylbutanoate), EC 1.1.1.383, 1.1.1.86
   (R)-2,3-Dihydroxy-3-methylbutanoate + NADP+ → (S)-2-Acetolactate + H+ + NADPH  (cytosol)

4. Acetolactate synthase, EC 2.2.1.6
   H+ + 2 Pyruvate → (S)-2-Acetolactate + CO2  (cytosol)

5. Valine transaminase, EC 2.6.1.42, 2.6.1.6
   2-Oxoglutarate + L-Valine ⇌ 3-Methyl-2-oxobutanoate + L-Glutamate  (cytosol)

6. 2-isopropylmalate synthase, EC 2.3.3.13
   3-Methyl-2-oxobutanoate + Acetyl-CoA + H2O → 3-Carboxy-3-hydroxy-4-methylpentanoate + CoA + H+  (cytosol)

7. 2-isopropylmalate hydratase, EC 4.2.1.33
   2-Isopropylmaleate + H2O ⇌ 3-Carboxy-3-hydroxy-4-methylpentanoate  (cytosol)

8. Dihydroxy-acid dehydratase (2,3-dihydroxy-3-methylbutanoate), EC 4.2.1.9
   (R)-2,3-Dihydroxy-3-methylbutanoate → 3-Methyl-2-oxobutanoate + H2O  (cytosol)

9. 3-isopropylmalate dehydratase, EC 4.2.1.33
   3-Carboxy-2-hydroxy-4-methylpentanoate ⇌ 2-Isopropylmaleate + H2O  (cytosol)

10. Isoleucine transaminase, EC 2.6.1.42
   2-Oxoglutarate + L-Isoleucine → (S)-3-Methyl-2-oxopentanoate + L-Glutamate  (cytosol)

11. 3-isopropylmalate dehydrogenase, EC 1.1.1.85
   3-Carboxy-2-hydroxy-4-methylpentanoate + NAD+ ⇌ 3-Carboxy-4-methyl-2-oxopentanoate + H+ + NADH  (cytosol)

12. 2-Oxo-4-methyl-3-carboxypentanoate decarboxylation, EC 1.1.1.85
   3-Carboxy-4-methyl-2-oxopentanoate + H+ → 4-Methyl-2-oxopentanoate + CO2  (cytosol)

13. Dihydroxy-acid dehydratase (2,3-dihydroxy-3-methylpentanoate), EC 4.2.1.9
   (R)-2,3-Dihydroxy-3-methylpentanoate → (S)-3-Methyl-2-oxopentanoate + H2O  (cytosol)

14. Leucine transaminase, EC 2.6.1.42, 2.6.1.6, 2.6.1.67
   2-Oxoglutarate + L-Leucine → 4-Methyl-2-oxopentanoate + L-Glutamate  (cytosol)